Pathway: Biosynthesis of amino acids - Brucella sp. 2002734562
KEGG pathway bru01230
Organism: Brucella sp. 2002734562 (Prokaryotes > Bacteria > Alphaproteobacteria > Brucella)
Projected from a reference pathway through KEGG orthologs, so not all of it need apply to this organism.
Class: Pathway map

[Valine/isoleucine biosynthesis, pyruvate => valine / 2-oxobutanoate => isoleucine (module M00019, complete in this genome)]
1) Pyruvate => (S)-2-Acetolactate. (S)-2-Acetolactate + CO2 <=> 2 Pyruvate (R00226, EC 2.2.1.6). Catalysed by acetolactate synthase I/II/III large subunit: BFS01_06695, BFS01_11785; acetolactate synthase I/III small subunit: BFS01_06690.
2) (S)-2-Acetolactate <=> 3-Hydroxy-3-methyl-2-oxobutanoic acid (R05071, EC 1.1.1.86). Catalysed by ketol-acid reductoisomerase: BFS01_06660.
3) 3-Hydroxy-3-methyl-2-oxobutanoic acid => (R)-2,3-Dihydroxy-3-methylbutanoate. (R)-2,3-Dihydroxy-3-methylbutanoate + NADP+ <=> 3-Hydroxy-3-methyl-2-oxobutanoic acid + NADPH + H+ (R04440, EC 1.1.1.86). Catalysed by ketol-acid reductoisomerase: BFS01_06660.
Alternative to steps 2-3: (S)-2-Acetolactate => (R)-2,3-Dihydroxy-3-methylbutanoate. (R)-2,3-Dihydroxy-3-methylbutanoate + NADP+ <=> (S)-2-Acetolactate + NADPH + H+ (R04439, EC 1.1.1.86). Catalysed by ketol-acid reductoisomerase: BFS01_06660.
4) (R)-2,3-Dihydroxy-3-methylbutanoate => 3-Methyl-2-oxobutanoic acid. (R)-2,3-Dihydroxy-3-methylbutanoate <=> 3-Methyl-2-oxobutanoic acid + H2O (R04441, EC 4.2.1.9). Catalysed by dihydroxy-acid dehydratase: BFS01_00460.
5) 3-Methyl-2-oxobutanoic acid <=> L-Valine. L-Valine + 2-Oxoglutarate <=> 3-Methyl-2-oxobutanoic acid + L-Glutamate (R01214, EC 2.6.1.42). Catalysed by branched-chain amino acid aminotransferase: BFS01_13095.
6) New starting compound: 2-Oxobutanoate => (S)-2-Aceto-2-hydroxybutanoate. Pyruvate + 2-Oxobutanoate <=> (S)-2-Aceto-2-hydroxybutanoate + CO2 (R08648, EC 2.2.1.6). Catalysed by acetolactate synthase I/II/III large subunit: BFS01_06695, BFS01_11785; acetolactate synthase I/III small subunit: BFS01_06690.
7) (S)-2-Aceto-2-hydroxybutanoate <=> (R)-3-Hydroxy-3-methyl-2-oxopentanoate (R05069, EC 1.1.1.86). Catalysed by ketol-acid reductoisomerase: BFS01_06660.
8) (R)-3-Hydroxy-3-methyl-2-oxopentanoate => (R)-2,3-Dihydroxy-3-methylpentanoate. (R)-2,3-Dihydroxy-3-methylpentanoate + NADP+ <=> (R)-3-Hydroxy-3-methyl-2-oxopentanoate + NADPH + H+ (R05068, EC 1.1.1.86). Catalysed by ketol-acid reductoisomerase: BFS01_06660.
9) (R)-2,3-Dihydroxy-3-methylpentanoate => (S)-3-Methyl-2-oxopentanoic acid. (R)-2,3-Dihydroxy-3-methylpentanoate <=> (S)-3-Methyl-2-oxopentanoic acid + H2O (R05070, EC 4.2.1.9). Catalysed by dihydroxy-acid dehydratase: BFS01_00460.
10) (S)-3-Methyl-2-oxopentanoic acid <=> L-Isoleucine. L-Isoleucine + 2-Oxoglutarate <=> (S)-3-Methyl-2-oxopentanoic acid + L-Glutamate (R02199, EC 2.6.1.42). Catalysed by branched-chain amino acid aminotransferase: BFS01_13095.

[Lysine biosynthesis, succinyl-DAP pathway, aspartate => lysine (module M00016, complete in this genome)]
1) L-Aspartate => 4-Phospho-L-aspartate. ATP + L-Aspartate <=> ADP + 4-Phospho-L-aspartate (R00480, EC 2.7.2.4). Catalysed by aspartate kinase: BFS01_08930.
2) 4-Phospho-L-aspartate => L-Aspartate 4-semialdehyde. L-Aspartate 4-semialdehyde + Orthophosphate + NADP+ <=> 4-Phospho-L-aspartate + NADPH + H+ (R02291, EC 1.2.1.11). Catalysed by aspartate-semialdehyde dehydrogenase: BFS01_12070.
3) L-Aspartate 4-semialdehyde => (2S,4S)-4-Hydroxy-2,3,4,5-tetrahydrodipicolinate. L-Aspartate 4-semialdehyde + Pyruvate <=> (2S,4S)-4-Hydroxy-2,3,4,5-tetrahydrodipicolinate + H2O (R10147, EC 4.3.3.7). Catalysed by 4-hydroxy-tetrahydrodipicolinate synthase: BFS01_03175, BFS01_14225.
4) (2S,4S)-4-Hydroxy-2,3,4,5-tetrahydrodipicolinate => 2,3,4,5-Tetrahydrodipicolinate. 2,3,4,5-Tetrahydrodipicolinate + NAD+ + H2O <=> (2S,4S)-4-Hydroxy-2,3,4,5-tetrahydrodipicolinate + NADH + H+ (R04198, EC 1.17.1.8). Catalysed by 4-hydroxy-tetrahydrodipicolinate reductase: BFS01_15130. Alternatively: 2,3,4,5-Tetrahydrodipicolinate + NADP+ + H2O <=> (2S,4S)-4-Hydroxy-2,3,4,5-tetrahydrodipicolinate + NADPH + H+ (R04199, EC 1.17.1.8). Catalysed by 4-hydroxy-tetrahydrodipicolinate reductase: BFS01_15130.
5) 2,3,4,5-Tetrahydrodipicolinate => N-Succinyl-2-L-amino-6-oxoheptanedioate. Succinyl-CoA + 2,3,4,5-Tetrahydrodipicolinate + H2O <=> CoA + N-Succinyl-2-L-amino-6-oxoheptanedioate (R04365, EC 2.3.1.117). Catalysed by 2,3,4,5-tetrahydropyridine-2,6-dicarboxylate N-succinyltransferase: BFS01_15030.
6) N-Succinyl-2-L-amino-6-oxoheptanedioate => N-Succinyl-LL-2,6-diaminoheptanedioate. N-Succinyl-LL-2,6-diaminoheptanedioate + 2-Oxoglutarate <=> N-Succinyl-2-L-amino-6-oxoheptanedioate + L-Glutamate (R04475, EC 2.6.1.17). Catalysed by acetylornithine/N-succinyldiaminopimelate aminotransferase: BFS01_01580.
7) N-Succinyl-LL-2,6-diaminoheptanedioate => LL-2,6-Diaminoheptanedioate. N-Succinyl-LL-2,6-diaminoheptanedioate + H2O <=> Succinate + LL-2,6-Diaminoheptanedioate (R02734, EC 3.5.1.18). Catalysed by succinyl-diaminopimelate desuccinylase: BFS01_15040.
8) LL-2,6-Diaminoheptanedioate <=> meso-2,6-Diaminoheptanedioate (R02735, EC 5.1.1.7). Catalysed by diaminopimelate epimerase: BFS01_09205.
9) meso-2,6-Diaminoheptanedioate => L-Lysine. meso-2,6-Diaminoheptanedioate <=> L-Lysine + CO2 (R00451, EC 4.1.1.20). Catalysed by diaminopimelate decarboxylase: BFS01_09450.

[Histidine biosynthesis, PRPP => histidine (module M00026, complete in this genome)]
1) 5-Phospho-alpha-D-ribose 1-diphosphate => 1-(5-Phospho-D-ribosyl)-ATP. 1-(5-Phospho-D-ribosyl)-ATP + Diphosphate <=> ATP + 5-Phospho-alpha-D-ribose 1-diphosphate (R01071, EC 2.4.2.17). Catalysed by ATP phosphoribosyltransferase: hisG (BFS01_11275); ATP phosphoribosyltransferase regulatory subunit: hisZ (BFS01_11270).
2) 1-(5-Phospho-D-ribosyl)-ATP => Phosphoribosyl-AMP. 1-(5-Phospho-D-ribosyl)-ATP + H2O <=> Phosphoribosyl-AMP + Diphosphate (R04035, EC 3.6.1.31). Catalysed by phosphoribosyl-ATP pyrophosphohydrolase: BFS01_09940.
3) Phosphoribosyl-AMP => 5-(5-Phospho-D-ribosylaminoformimino)-1-(5-phosphoribosyl)-imidazole-4-carboxamide. Phosphoribosyl-AMP + H2O <=> 5-(5-Phospho-D-ribosylaminoformimino)-1-(5-phosphoribosyl)-imidazole-4-carboxamide (R04037, EC 3.5.4.19). Catalysed by phosphoribosyl-AMP cyclohydrolase: BFS01_05225.
4) 5-(5-Phospho-D-ribosylaminoformimino)-1-(5-phosphoribosyl)-imidazole-4-carboxamide <=> N-(5'-Phospho-D-1'-ribulosylformimino)-5-amino-1-(5''-phospho-D-ribosyl)-4-imidazolecarboxamide (R04640, EC 5.3.1.16). Catalysed by phosphoribosylformimino-5-aminoimidazole carboxamide ribotide isomerase: BFS01_09930.
5) N-(5'-Phospho-D-1'-ribulosylformimino)-5-amino-1-(5''-phospho-D-ribosyl)-4-imidazolecarboxamide => D-erythro-1-(Imidazol-4-yl)glycerol 3-phosphate. N-(5'-Phospho-D-1'-ribulosylformimino)-5-amino-1-(5''-phospho-D-ribosyl)-4-imidazolecarboxamide + L-Glutamine <=> D-erythro-1-(Imidazol-4-yl)glycerol 3-phosphate + 1-(5'-Phosphoribosyl)-5-amino-4-imidazolecarboxamide + L-Glutamate (R04558, EC 4.3.2.10). Catalysed by imidazole glycerol-phosphate synthase subunit HisF: BFS01_09935; imidazole glycerol-phosphate synthase subunit HisH: BFS01_09925.
6) D-erythro-1-(Imidazol-4-yl)glycerol 3-phosphate => 3-(Imidazol-4-yl)-2-oxopropyl phosphate. D-erythro-1-(Imidazol-4-yl)glycerol 3-phosphate <=> 3-(Imidazol-4-yl)-2-oxopropyl phosphate + H2O (R03457, EC 4.2.1.19). Catalysed by imidazoleglycerol-phosphate dehydratase: BFS01_09915.
7) 3-(Imidazol-4-yl)-2-oxopropyl phosphate => L-Histidinol phosphate. L-Histidinol phosphate + 2-Oxoglutarate <=> 3-(Imidazol-4-yl)-2-oxopropyl phosphate + L-Glutamate (R03243, EC 2.6.1.9). Catalysed by histidinol-phosphate aminotransferase: BFS01_03130, BFS01_09470.
8) L-Histidinol phosphate => L-Histidinol. L-Histidinol phosphate + H2O <=> L-Histidinol + Orthophosphate (R03013, EC 3.1.3.15). Catalysed by histidinol-phosphatase: BFS01_10630.
9) L-Histidinol => L-Histidinal. L-Histidinol + NAD+ <=> L-Histidinal + NADH + H+ (R03012, EC 1.1.1.23). Catalysed by histidinol dehydrogenase: BFS01_01355.
10) L-Histidinal => L-Histidine. L-Histidinal + H2O + NAD+ <=> L-Histidine + NADH + H+ (R01163, EC 1.1.1.23). Catalysed by histidinol dehydrogenase: BFS01_01355.

[Shikimate pathway, phosphoenolpyruvate + erythrose-4P => chorismate (module M00022, complete in this genome)]
1) Phosphoenolpyruvate + D-Erythrose 4-phosphate => 2-Dehydro-3-deoxy-D-arabino-heptonate 7-phosphate. Phosphoenolpyruvate + D-Erythrose 4-phosphate + H2O <=> 2-Dehydro-3-deoxy-D-arabino-heptonate 7-phosphate + Orthophosphate (R01826, EC 2.5.1.54). Catalysed by 3-deoxy-7-phosphoheptulonate synthase: BFS01_04915.
2) 2-Dehydro-3-deoxy-D-arabino-heptonate 7-phosphate => 3-Dehydroquinate. 2-Dehydro-3-deoxy-D-arabino-heptonate 7-phosphate <=> 3-Dehydroquinate + Orthophosphate (R03083, EC 4.2.3.4). Catalysed by 3-dehydroquinate synthase: BFS01_09650.
3) 3-Dehydroquinate => 3-Dehydroshikimate. 3-Dehydroquinate <=> 3-Dehydroshikimate + H2O (R03084, EC 4.2.1.10). Catalysed by 3-dehydroquinate dehydratase II: BFS01_04410.
4) 3-Dehydroshikimate => Shikimate. Shikimate + NADP+ <=> 3-Dehydroshikimate + NADPH + H+ (R02413, EC 1.1.1.25). Catalysed by shikimate dehydrogenase: BFS01_09855.
5) Shikimate => Shikimate 3-phosphate. ATP + Shikimate <=> ADP + Shikimate 3-phosphate (R02412, EC 2.7.1.71). Catalysed by shikimate kinase: BFS01_09655.
6) Shikimate 3-phosphate => 5-O-(1-Carboxyvinyl)-3-phosphoshikimate. Phosphoenolpyruvate + Shikimate 3-phosphate <=> Orthophosphate + 5-O-(1-Carboxyvinyl)-3-phosphoshikimate (R03460, EC 2.5.1.19). Catalysed by 3-phosphoshikimate 1-carboxyvinyltransferase: BFS01_00110.
7) 5-O-(1-Carboxyvinyl)-3-phosphoshikimate => Chorismate. 5-O-(1-Carboxyvinyl)-3-phosphoshikimate <=> Chorismate + Orthophosphate (R01714, EC 4.2.3.5). Catalysed by chorismate synthase: BFS01_02145.

[Tryptophan biosynthesis, chorismate => tryptophan (module M00023, complete in this genome)]
1) Chorismate => Anthranilate. Chorismate + Ammonia <=> Anthranilate + Pyruvate + H2O (R00985, EC 4.1.3.27). Catalysed by anthranilate synthase: BFS01_07535. Alternatively: Chorismate + L-Glutamine <=> Anthranilate + Pyruvate + L-Glutamate (R00986, EC 4.1.3.27). Catalysed by anthranilate synthase: BFS01_07535.
2) Anthranilate => N-(5-Phospho-D-ribosyl)anthranilate. N-(5-Phospho-D-ribosyl)anthranilate + Diphosphate <=> Anthranilate + 5-Phospho-alpha-D-ribose 1-diphosphate (R01073, EC 2.4.2.18). Catalysed by anthranilate phosphoribosyltransferase: BFS01_05540.
3) N-(5-Phospho-D-ribosyl)anthranilate <=> 1-(2-Carboxyphenylamino)-1-deoxy-D-ribulose 5-phosphate (R03509, EC 5.3.1.24). Catalysed by phosphoribosylanthranilate isomerase: BFS01_10050.
4) 1-(2-Carboxyphenylamino)-1-deoxy-D-ribulose 5-phosphate => Indoleglycerol phosphate. 1-(2-Carboxyphenylamino)-1-deoxy-D-ribulose 5-phosphate <=> Indoleglycerol phosphate + CO2 + H2O (R03508, EC 4.1.1.48). Catalysed by indole-3-glycerol phosphate synthase: BFS01_05545.
5) Indoleglycerol phosphate => L-Tryptophan. L-Serine + Indoleglycerol phosphate <=> L-Tryptophan + D-Glyceraldehyde 3-phosphate + H2O (R02722, EC 4.2.1.20). Catalysed by tryptophan synthase alpha chain: BFS01_10035; tryptophan synthase beta chain: BFS01_10045.

[Glycolysis, core module involving three-carbon compounds (module M00002, complete in this genome)]
1) Glycerone phosphate <=> D-Glyceraldehyde 3-phosphate. D-Glyceraldehyde 3-phosphate <=> Glycerone phosphate (R01015, EC 5.3.1.1). Catalysed by triosephosphate isomerase (TIM): BFS01_05530.
2) D-Glyceraldehyde 3-phosphate <=> 3-Phospho-D-glyceroyl phosphate. D-Glyceraldehyde 3-phosphate + Orthophosphate + NAD+ <=> 3-Phospho-D-glyceroyl phosphate + NADH + H+ (R01061, EC 1.2.1.12). Catalysed by glyceraldehyde 3-phosphate dehydrogenase (phosphorylating): BFS01_08295.
3) 3-Phospho-D-glyceroyl phosphate <=> 3-Phospho-D-glycerate. ATP + 3-Phospho-D-glycerate <=> ADP + 3-Phospho-D-glyceroyl phosphate (R01512, EC 2.7.2.3). Catalysed by phosphoglycerate kinase: BFS01_08300.
4) 3-Phospho-D-glycerate <=> 2-Phospho-D-glycerate. 2-Phospho-D-glycerate <=> 3-Phospho-D-glycerate (R01518, EC 5.4.2.11). Catalysed by 2,3-bisphosphoglycerate-dependent phosphoglycerate mutase: BFS01_15135.
5) 2-Phospho-D-glycerate <=> Phosphoenolpyruvate. 2-Phospho-D-glycerate <=> Phosphoenolpyruvate + H2O (R00658, EC 4.2.1.11). Catalysed by enolase 1/2/3: BFS01_05505.
6) Phosphoenolpyruvate => Pyruvate. ATP + Pyruvate <=> ADP + Phosphoenolpyruvate (R00200, EC 2.7.1.40). Catalysed by pyruvate kinase: BFS01_08385.

[Threonine biosynthesis, aspartate => homoserine => threonine (module M00018, complete in this genome)]
1) L-Aspartate => 4-Phospho-L-aspartate. Reaction R00480 (BFS01_08930), as in step 1 of module M00016.
2) 4-Phospho-L-aspartate => L-Aspartate 4-semialdehyde. Reaction R02291 (BFS01_12070), as in step 2 of module M00016.
3) L-Aspartate 4-semialdehyde => L-Homoserine. L-Homoserine + NAD+ <=> L-Aspartate 4-semialdehyde + NADH + H+ (R01773, EC 1.1.1.3). Catalysed by homoserine dehydrogenase: BFS01_06155. Alternatively: L-Homoserine + NADP+ <=> L-Aspartate 4-semialdehyde + NADPH + H+ (R01775, EC 1.1.1.3). Catalysed by homoserine dehydrogenase: BFS01_06155.
4) L-Homoserine => O-Phospho-L-homoserine. ATP + L-Homoserine <=> ADP + O-Phospho-L-homoserine (R01771, EC 2.7.1.39). Catalysed by homoserine kinase type II: BFS01_02370.
5) O-Phospho-L-homoserine => L-Threonine. O-Phospho-L-homoserine + H2O <=> L-Threonine + Orthophosphate (R01466, EC 4.2.3.1). Catalysed by threonine synthase: BFS01_02410.

[Ornithine biosynthesis, glutamate => ornithine (module M00028, complete in this genome)]
1) L-Glutamate => N-Acetyl-L-glutamate. Acetyl-CoA + L-Glutamate <=> CoA + N-Acetyl-L-glutamate (R00259, EC 2.3.1.1). Catalysed by glutamate N-acetyltransferase / amino-acid N-acetyltransferase: BFS01_09250.
2) N-Acetyl-L-glutamate => N-Acetyl-L-glutamate 5-phosphate. ATP + N-Acetyl-L-glutamate <=> ADP + N-Acetyl-L-glutamate 5-phosphate (R02649, EC 2.7.2.8). Catalysed by acetylglutamate kinase: BFS01_15015.
3) N-Acetyl-L-glutamate 5-phosphate => N-Acetyl-L-glutamate 5-semialdehyde. N-Acetyl-L-glutamate 5-semialdehyde + Orthophosphate + NADP+ <=> N-Acetyl-L-glutamate 5-phosphate + NADPH + H+ (R03443, EC 1.2.1.38). Catalysed by N-acetyl-gamma-glutamyl-phosphate reductase: BFS01_03835.
4) N-Acetyl-L-glutamate 5-semialdehyde => N-Acetylornithine. N-Acetylornithine + 2-Oxoglutarate <=> N-Acetyl-L-glutamate 5-semialdehyde + L-Glutamate (R02283, EC 2.6.1.11). Catalysed by acetylornithine/N-succinyldiaminopimelate aminotransferase: BFS01_01580.
5) N-Acetylornithine => L-Ornithine. N-Acetylornithine + L-Glutamate <=> L-Ornithine + N-Acetyl-L-glutamate (R02282, EC 2.3.1.35). Catalysed by glutamate N-acetyltransferase / amino-acid N-acetyltransferase: BFS01_09250.

[Pentose phosphate pathway, non-oxidative phase, fructose-6P => ribose-5P (module M00007, complete in this genome)]
1) D-Fructose 6-phosphate + D-Glyceraldehyde 3-phosphate <=> D-Erythrose 4-phosphate + D-Xylulose 5-phosphate (R01067, EC 2.2.1.1). Catalysed by transketolase: BFS01_08290.
2) D-Erythrose 4-phosphate + D-Fructose 6-phosphate <=> Sedoheptulose 7-phosphate + D-Glyceraldehyde 3-phosphate. Sedoheptulose 7-phosphate + D-Glyceraldehyde 3-phosphate <=> D-Erythrose 4-phosphate + D-Fructose 6-phosphate (R08575, EC 2.2.1.2). Catalysed by transaldolase: BFS01_08610.
3) Sedoheptulose 7-phosphate + D-Glyceraldehyde 3-phosphate <=> D-Ribose 5-phosphate + D-Xylulose 5-phosphate (R01641, EC 2.2.1.1). Catalysed by transketolase: BFS01_08290.
4) D-Xylulose 5-phosphate <=> D-Ribulose 5-phosphate. D-Ribulose 5-phosphate <=> D-Xylulose 5-phosphate (R01529, EC 5.1.3.1). Catalysed by ribulose-phosphate 3-epimerase: BFS01_04125.
5) D-Ribulose 5-phosphate <=> D-Ribose 5-phosphate. D-Ribose 5-phosphate <=> D-Ribulose 5-phosphate (R01056, EC 5.3.1.6). Catalysed by ribose 5-phosphate isomerase A: BFS01_04900.

[Serine biosynthesis, glycerate-3P => serine (module M00020, complete in this genome)]
1) 3-Phospho-D-glycerate <=> 3-Phosphonooxypyruvate. 3-Phospho-D-glycerate + NAD+ <=> 3-Phosphonooxypyruvate + NADH + H+ (R01513, EC 1.1.1.95). Catalysed by D-3-phosphoglycerate dehydrogenase / 2-oxoglutarate reductase: BFS01_08100, BFS01_14090.
2) 3-Phosphonooxypyruvate <=> O-Phospho-L-serine. O-Phospho-L-serine + 2-Oxoglutarate <=> 3-Phosphonooxypyruvate + L-Glutamate (R04173, EC 2.6.1.52). Catalysed by phosphoserine aminotransferase: BFS01_08105.
3) O-Phospho-L-serine => L-Serine. O-Phospho-L-serine + H2O <=> L-Serine + Orthophosphate (R00582, EC 3.1.3.3). Catalysed by phosphoserine phosphatase: BFS01_06705.

[Citrate cycle, first carbon oxidation, oxaloacetate => 2-oxoglutarate (module M00010, complete in this genome)]
1) Oxaloacetate + Acetyl-CoA => Citrate. Citrate + CoA <=> Acetyl-CoA + H2O + Oxaloacetate (R00351, EC 2.3.3.1). Catalysed by citrate synthase: BFS01_05575.
2) Citrate => Isocitrate. Citrate <=> cis-Aconitate + H2O (R01325, EC 4.2.1.3). Catalysed by aconitate hydratase: BFS01_00430. Then: Isocitrate <=> cis-Aconitate + H2O (R01900, EC 4.2.1.3). Catalysed by aconitate hydratase: BFS01_00430. Alternatively: Citrate <=> Isocitrate (R01324, EC 4.2.1.3). Catalysed by aconitate hydratase: BFS01_00430.
3) Isocitrate => 2-Oxoglutarate. Isocitrate + NADP+ <=> Oxalosuccinate + NADPH + H+ (R01899, EC 1.1.1.42). Catalysed by isocitrate dehydrogenase: BFS01_05805. Then: Oxalosuccinate <=> 2-Oxoglutarate + CO2 (R00268, EC 1.1.1.42). Catalysed by isocitrate dehydrogenase: BFS01_05805. Alternatively: Isocitrate + NADP+ <=> 2-Oxoglutarate + CO2 + NADPH + H+ (R00267, EC 1.1.1.42). Catalysed by isocitrate dehydrogenase: BFS01_05805.

[Proline biosynthesis, glutamate => proline (module M00015, complete in this genome)]
1) L-Glutamate => L-Glutamyl 5-phosphate. ATP + L-Glutamate <=> ADP + L-Glutamyl 5-phosphate (R00239, EC 2.7.2.11). Catalysed by glutamate 5-kinase: BFS01_08790.
2) L-Glutamyl 5-phosphate => L-Glutamate 5-semialdehyde. L-Glutamate 5-semialdehyde + Orthophosphate + NADP+ <=> L-Glutamyl 5-phosphate + NADPH + H+ (R03313, EC 1.2.1.41). Catalysed by glutamate-5-semialdehyde dehydrogenase: BFS01_08785.
3) L-Glutamate 5-semialdehyde => (S)-1-Pyrroline-5-carboxylate. L-Glutamate 5-semialdehyde <=> (S)-1-Pyrroline-5-carboxylate + H2O (R03314). Non-enzymatic.
4) (S)-1-Pyrroline-5-carboxylate => L-Proline. L-Proline + NADP+ <=> (S)-1-Pyrroline-5-carboxylate + NADPH + H+ (R01251, EC 1.5.1.2). Catalysed by pyrroline-5-carboxylate reductase: BFS01_12575.

[Arginine biosynthesis, ornithine => arginine (module M00844, complete in this genome)]
1) Carbamoyl phosphate + L-Ornithine => L-Citrulline. Carbamoyl phosphate + L-Ornithine <=> Orthophosphate + L-Citrulline (R01398, EC 2.1.3.3). Catalysed by ornithine carbamoyltransferase: BFS01_01585.
2) L-Citrulline + L-Aspartate => N-(L-Arginino)succinate. ATP + L-Citrulline + L-Aspartate <=> AMP + Diphosphate + N-(L-Arginino)succinate (R01954, EC 6.3.4.5). Catalysed by argininosuccinate synthase: BFS01_00335.
3) N-(L-Arginino)succinate => L-Arginine + Fumarate. N-(L-Arginino)succinate <=> Fumarate + L-Arginine (R01086, EC 4.3.2.1). Catalysed by argininosuccinate lyase: BFS01_09440.

[Cysteine biosynthesis, serine => cysteine (module M00021, complete in this genome)]
1) L-Serine => O-Acetyl-L-serine. L-Serine + Acetyl-CoA <=> O-Acetyl-L-serine + CoA (R00586, EC 2.3.1.30). Catalysed by serine O-acetyltransferase: BFS01_06100.
2) O-Acetyl-L-serine + Hydrogen sulfide => L-Cysteine. O-Acetyl-L-serine + Hydrogen sulfide <=> L-Cysteine + Acetate (R00897, EC 2.5.1.47). Catalysed by cysteine synthase: BFS01_05110, BFS01_09375.

[Methionine biosynthesis, aspartate => homoserine => methionine (module M00017, partly present)]
1) L-Aspartate => 4-Phospho-L-aspartate. Reaction R00480 (BFS01_08930), as in step 1 of module M00016.
2) 4-Phospho-L-aspartate => L-Aspartate 4-semialdehyde. Reaction R02291 (BFS01_12070), as in step 2 of module M00016.
3) L-Aspartate 4-semialdehyde => L-Homoserine. Reaction R01773 (BFS01_06155), as in step 3 of module M00018. Alternatively: Reaction R01775 (BFS01_06155), as in step 3 of module M00018.
4) L-Homoserine => O-Succinyl-L-homoserine. Succinyl-CoA + L-Homoserine <=> CoA + O-Succinyl-L-homoserine (R01777, EC 2.3.1.46). Catalysed by homoserine O-succinyltransferase/O-acetyltransferase: BFS01_13935.
5) O-Succinyl-L-homoserine => L-Cystathionine. Reaction R03260. No gene is listed for this step.
6) From the product of step 3: L-Homoserine => O-Phospho-L-homoserine. Reaction R01771 (BFS01_02370), as in step 4 of module M00018.
7) O-Phospho-L-homoserine => L-Cystathionine. Reaction R13363. No gene is listed for this step.
8) L-Cystathionine => L-Homocysteine. L-Cystathionine + H2O <=> L-Homocysteine + Ammonia + Pyruvate (R01286, EC 4.4.1.13). Catalysed by cysteine-S-conjugate beta-lyase: BFS01_03610.
9) L-Homocysteine => L-Methionine. 5-Methyltetrahydrofolate + L-Homocysteine <=> Tetrahydrofolate + L-Methionine (R00946, EC 2.1.1.13). Catalysed by 5-methyltetrahydrofolate--homocysteine methyltransferase: BFS01_00875.

[Phenylalanine biosynthesis, chorismate => phenylpyruvate => phenylalanine (module M00024, partly present)]
1) Chorismate <=> Prephenate (R01715, EC 5.4.99.5). Catalysed by chorismate mutase: BFS01_08700.
2) Prephenate => Phenylpyruvate. Prephenate <=> Phenylpyruvate + H2O + CO2 (R01373, EC 4.2.1.51). Catalysed by prephenate dehydratase: BFS01_00170.
3) Phenylpyruvate => L-Phenylalanine. L-Phenylalanine + 2-Oxoglutarate <=> Phenylpyruvate + L-Glutamate (R00694, EC 2.6.1.1, 2.6.1.9). Catalysed by aspartate aminotransferase: BFS01_07190; histidinol-phosphate aminotransferase: BFS01_03130, BFS01_09470.

[Isoleucine biosynthesis, pyruvate => 2-oxobutanoate (module M00535, partly present)]
1) Pyruvate => (R)-2-Methylmalate. Reaction R07399. No gene is listed for this step.
2) (R)-2-Methylmalate => 2-Methylmaleate. (R)-2-Methylmalate <=> 2-Methylmaleate + H2O (R03896, EC 4.2.1.35). Catalysed by 3-isopropylmalate/(R)-2-methylmalate dehydratase large subunit: BFS01_09090; 3-isopropylmalate/(R)-2-methylmalate dehydratase small subunit: BFS01_12090.
3) 2-Methylmaleate => D-erythro-3-Methylmalate. 2-Methylmaleate + H2O <=> D-erythro-3-Methylmalate (R03898, EC 4.2.1.35). Catalysed by 3-isopropylmalate/(R)-2-methylmalate dehydratase large subunit: BFS01_09090; 3-isopropylmalate/(R)-2-methylmalate dehydratase small subunit: BFS01_12090.
4) D-erythro-3-Methylmalate => 2-Oxobutanoate. 2-Oxobutanoate + CO2 + NADH + H+ <=> D-erythro-3-Methylmalate + NAD+ (R00994, EC 1.1.1.85). Catalysed by 3-isopropylmalate dehydrogenase: BFS01_12055.

[Further reactions]
L-Threonine => 2-Oxobutanoate. L-Threonine <=> 2-Oxobutanoate + Ammonia (R00996, EC 4.3.1.19). Catalysed by threonine dehydratase: BFS01_05100.
L-Methionine => S-Adenosyl-L-methionine. Orthophosphate + Diphosphate + S-Adenosyl-L-methionine <=> ATP + L-Methionine + H2O (R00177, EC 2.5.1.6). Catalysed by S-adenosylmethionine synthetase: BFS01_10285.
S-Adenosyl-L-homocysteine => S-Ribosyl-L-homocysteine. S-Adenosyl-L-homocysteine + H2O <=> S-Ribosyl-L-homocysteine + Adenine (R00194, EC 3.2.2.9). Catalysed by adenosylhomocysteine nucleosidase: BFS01_14355.
L-Arginine => L-Ornithine + Urea. L-Arginine + H2O <=> L-Ornithine + Urea (R00551, EC 3.5.3.1). Catalysed by arginase: BFS01_12010.
D-Fructose 1,6-bisphosphate <=> D-Glyceraldehyde 3-phosphate. D-Fructose 1,6-bisphosphate <=> Glycerone phosphate + D-Glyceraldehyde 3-phosphate (R01068, EC 4.1.2.13). Catalysed by fructose-bisphosphate aldolase, class II: BFS01_12140.
Prephenate => 3-(4-Hydroxyphenyl)pyruvate. Prephenate + NAD+ <=> 3-(4-Hydroxyphenyl)pyruvate + CO2 + NADH + H+ (R01728, EC 1.3.1.12). Catalysed by cyclohexadieny/prephenate dehydrogenase: BFS01_09475.
3-(4-Hydroxyphenyl)pyruvate => L-Tyrosine. L-Tyrosine + 2-Oxoglutarate <=> 3-(4-Hydroxyphenyl)pyruvate + L-Glutamate (R00734, EC 2.6.1.1, 2.6.1.9). Catalysed by aspartate aminotransferase: BFS01_07190; histidinol-phosphate aminotransferase: BFS01_03130, BFS01_09470.
L-Arogenate => L-Tyrosine. L-Arogenate + NAD+ <=> L-Tyrosine + CO2 + NADH + H+ (R00732, EC 1.3.1.43). Catalysed by cyclohexadieny/prephenate dehydrogenase: BFS01_09475.
L-Arogenate => L-Phenylalanine. L-Arogenate <=> L-Phenylalanine + H2O + CO2 (R00691, EC 4.2.1.51). Catalysed by prephenate dehydratase: BFS01_00170.
D-Ribose 5-phosphate => 5-Phospho-alpha-D-ribose 1-diphosphate. ATP + D-Ribose 5-phosphate <=> AMP + 5-Phospho-alpha-D-ribose 1-diphosphate (R01049, EC 2.7.6.1). Catalysed by ribose-phosphate pyrophosphokinase: BFS01_07365.
Pyruvate => Oxaloacetate. ATP + Pyruvate + HCO3- <=> ADP + Orthophosphate + Oxaloacetate (R00344, EC 6.4.1.1). Catalysed by pyruvate carboxylase: BFS01_08515.
3-Methyl-2-oxobutanoic acid => alpha-Isopropylmalate. alpha-Isopropylmalate + CoA <=> Acetyl-CoA + 3-Methyl-2-oxobutanoic acid + H2O (R01213, EC 2.3.3.13). Catalysed by 2-isopropylmalate synthase: BFS01_03320, BFS01_07525.
alpha-Isopropylmalate => (2R,3S)-3-Isopropylmalate. (2R,3S)-3-Isopropylmalate <=> alpha-Isopropylmalate (R10170, EC 4.2.1.33). Catalysed by 3-isopropylmalate/(R)-2-methylmalate dehydratase large subunit: BFS01_09090; 3-isopropylmalate/(R)-2-methylmalate dehydratase small subunit: BFS01_12090.
(2R,3S)-3-Isopropylmalate => 4-Methyl-2-oxopentanoate. (2R,3S)-3-Isopropylmalate + NAD+ <=> 4-Methyl-2-oxopentanoate + CO2 + NADH + H+ (R10052, EC 1.1.1.85). Catalysed by 3-isopropylmalate dehydrogenase: BFS01_12055.
L-Aspartate <=> Oxaloacetate. L-Aspartate + 2-Oxoglutarate <=> Oxaloacetate + L-Glutamate (R00355, EC 2.6.1.1). Catalysed by aspartate aminotransferase: BFS01_07190.
L-Glutamate => L-Glutamine. ATP + L-Glutamate + Ammonia <=> ADP + Orthophosphate + L-Glutamine (R00253, EC 6.3.1.2). Catalysed by glutamine synthetase: BFS01_04875, BFS01_12645, BFS01_12800.
L-Glutamine => L-Glutamate. 2 L-Glutamate + NADP+ <=> L-Glutamine + 2-Oxoglutarate + NADPH + H+ (R00114, EC 1.4.1.13). Catalysed by glutamate synthase (NADPH) large chain: BFS01_10655; glutamate synthase (NADPH) small chain: gltD (BFS01_10660).
L-Threonine <=> Glycine. L-Threonine <=> Glycine + Acetaldehyde (R00751, EC 4.1.2.48). Catalysed by threonine aldolase: BFS01_10650.
Glycine <=> L-Serine. 5,10-Methylenetetrahydrofolate + Glycine + H2O <=> Tetrahydrofolate + L-Serine (R00945, EC 2.1.2.1). Catalysed by glycine hydroxymethyltransferase: glyA (BFS01_03725).
L-Serine => Pyruvate. L-Serine <=> Pyruvate + Ammonia (R00220, EC 4.3.1.17, 4.3.1.19). Catalysed by L-serine dehydratase: BFS01_05700; threonine dehydratase: BFS01_05100.
L-Ornithine => L-Proline. L-Ornithine <=> L-Proline + Ammonia (R00671, EC 4.3.1.12). Catalysed by ornithine cyclodeaminase: BFS01_12015.
(S)-1-Pyrroline-5-carboxylate => L-Proline. L-Proline + NAD+ <=> (S)-1-Pyrroline-5-carboxylate + NADH + H+ (R01248, EC 1.5.1.2). Catalysed by pyrroline-5-carboxylate reductase: BFS01_12575.
O-Phospho-L-serine => L-Cysteine. O-Phospho-L-serine + Hydrogen sulfide <=> L-Cysteine + Orthophosphate (R07274, EC 2.5.1.47). Catalysed by cysteine synthase: BFS01_05110, BFS01_09375.
L-Histidinol => L-Histidine. L-Histidinol + 2 NAD+ + H2O <=> L-Histidine + 2 NADH + 2 H+ (R01158, EC 1.1.1.23). Catalysed by histidinol dehydrogenase: BFS01_01355.
L-Leucine <=> 4-Methyl-2-oxopentanoate. L-Leucine + 2-Oxoglutarate <=> 4-Methyl-2-oxopentanoate + L-Glutamate (R01090, EC 2.6.1.42). Catalysed by branched-chain amino acid aminotransferase: BFS01_13095.

[Modules complete in this genome]
Valine/isoleucine biosynthesis, pyruvate => valine / 2-oxobutanoate => isoleucine (M00019)
Serine biosynthesis, glycerate-3P => serine (M00020)
Cysteine biosynthesis, serine => cysteine (M00021)
Shikimate pathway, phosphoenolpyruvate + erythrose-4P => chorismate (M00022)
Tryptophan biosynthesis, chorismate => tryptophan (M00023)
Histidine biosynthesis, PRPP => histidine (M00026)
Ornithine biosynthesis, glutamate => ornithine (M00028)
Citrate cycle, first carbon oxidation, oxaloacetate => 2-oxoglutarate (M00010)
Glycolysis, core module involving three-carbon compounds (M00002)
PRPP biosynthesis, ribose-5P => PRPP (M00005)
Pentose phosphate pathway, non-oxidative phase, fructose-6P => ribose-5P (M00007)
Proline biosynthesis, glutamate => proline (M00015)
Lysine biosynthesis, succinyl-DAP pathway, aspartate => lysine (M00016)
Threonine biosynthesis, aspartate => homoserine => threonine (M00018)
Isoleucine biosynthesis, threonine => 2-oxobutanoate => isoleucine (M00570)
Leucine biosynthesis, 2-oxoisovalerate => 2-oxoisocaproate (M00432)
Arginine biosynthesis, ornithine => arginine (M00844)
